Aminoacyl-tRNA biosynthesis - Salmonella enterica subsp. enterica serovar Typhimurium UK-1
KEGG pathway sej00970
Organism: Salmonella enterica subsp. enterica serovar Typhimurium UK-1 (Prokaryotes > Bacteria > Enterobacteria > Salmonella)
The steps and any description are KEGG's general ones. This genome's genes are matched to them by orthology.
Class: Genetic Information Processing > Translation

Reactions:
* L-Tyrosine => L-Tyrosyl-tRNA(Tyr). ATP + L-Tyrosine + tRNA(Tyr) <=> AMP + Diphosphate + L-Tyrosyl-tRNA(Tyr) (R02918, EC 6.1.1.1). Catalysed by tyrosyl-tRNA synthetase: tyrS (STMUK_1415).
* L-Alanine => L-Alanyl-tRNA. ATP + L-Alanine + tRNA(Ala) <=> AMP + Diphosphate + L-Alanyl-tRNA (R03038, EC 6.1.1.7). Catalysed by alanyl-tRNA synthetase: alaS (STMUK_2816).
* L-Arginine => L-Arginyl-tRNA(Arg). ATP + L-Arginine + tRNA(Arg) <=> AMP + Diphosphate + L-Arginyl-tRNA(Arg) (R03646, EC 6.1.1.19). Catalysed by arginyl-tRNA synthetase: argS (STMUK_1889).
* L-Asparagine => L-Asparaginyl-tRNA(Asn). ATP + L-Asparagine + tRNA(Asn) <=> AMP + Diphosphate + L-Asparaginyl-tRNA(Asn) (R03648, EC 6.1.1.22). Catalysed by asparaginyl-tRNA synthetase: asnC (STMUK_0966).
* L-Cysteine => L-Cysteinyl-tRNA(Cys). ATP + L-Cysteine + tRNA(Cys) <=> AMP + Diphosphate + L-Cysteinyl-tRNA(Cys) (R03650, EC 6.1.1.16). Catalysed by cysteinyl-tRNA synthetase: cysS (STMUK_0544).
* L-Glutamine => Glutaminyl-tRNA. ATP + L-Glutamine + tRNA(Gln) <=> AMP + Diphosphate + Glutaminyl-tRNA (R03652, EC 6.1.1.18). Catalysed by glutaminyl-tRNA synthetase: glnS (STMUK_0691).
* Glycine => Glycyl-tRNA(Gly). ATP + Glycine + tRNA(Gly) <=> AMP + Diphosphate + Glycyl-tRNA(Gly) (R03654, EC 6.1.1.14). Catalysed by glycyl-tRNA synthetase alpha chain: glyQ (STMUK_3642); glycyl-tRNA synthetase beta chain: glyS (STMUK_3641).
* L-Histidine => L-Histidyl-tRNA(His). ATP + L-Histidine + tRNA(His) <=> AMP + Diphosphate + L-Histidyl-tRNA(His) (R03655, EC 6.1.1.21). Catalysed by histidyl-tRNA synthetase: hisS (STMUK_2554).
* L-Isoleucine => L-Isoleucyl-tRNA(Ile). ATP + L-Isoleucine + tRNA(Ile) <=> AMP + Diphosphate + L-Isoleucyl-tRNA(Ile) (R03656, EC 6.1.1.5). Catalysed by isoleucyl-tRNA synthetase: ileS (STMUK_0047).
* L-Leucine => L-Leucyl-tRNA. ATP + L-Leucine + tRNA(Leu) <=> AMP + Diphosphate + L-Leucyl-tRNA (R03657, EC 6.1.1.4). Catalysed by leucyl-tRNA synthetase: leuS (STMUK_0653).
* L-Lysine => L-Lysyl-tRNA. ATP + L-Lysine + tRNA(Lys) <=> AMP + Diphosphate + L-Lysyl-tRNA (R03658, EC 6.1.1.6). Catalysed by lysyl-tRNA synthetase, class II: lysS (STMUK_3028).
* L-Methionine => L-Methionyl-tRNA. ATP + L-Methionine + tRNA(Met) <=> AMP + Diphosphate + L-Methionyl-tRNA (R03659, EC 6.1.1.10). Catalysed by methionyl-tRNA synthetase: metG (STMUK_2184).
* L-Methionyl-tRNA + 10-Formyltetrahydrofolate <=> Tetrahydrofolate + N-Formylmethionyl-tRNA (R03940, EC 2.1.2.9). Catalysed by methionyl-tRNA formyltransferase: fmt (STMUK_3393).
* L-Phenylalanine => L-Phenylalanyl-tRNA(Phe). ATP + L-Phenylalanine + tRNA(Phe) <=> AMP + Diphosphate + L-Phenylalanyl-tRNA(Phe) (R03660, EC 6.1.1.20). Catalysed by phenylalanyl-tRNA synthetase alpha chain: pheS (STMUK_1304); phenylalanyl-tRNA synthetase beta chain: pheT (STMUK_1305).
* L-Proline => L-Prolyl-tRNA(Pro). ATP + L-Proline + tRNA(Pro) <=> AMP + Diphosphate + L-Prolyl-tRNA(Pro) (R03661, EC 6.1.1.15). Catalysed by prolyl-tRNA synthetase: proS (STMUK_0244).
* L-Serine => L-Seryl-tRNA(Ser). ATP + L-Serine + tRNA(Ser) <=> AMP + Diphosphate + L-Seryl-tRNA(Ser) (R03662, EC 6.1.1.11). Catalysed by seryl-tRNA synthetase: serS (STMUK_0930).
* L-Threonine => L-Threonyl-tRNA(Thr). ATP + L-Threonine + tRNA(Thr) <=> AMP + Diphosphate + L-Threonyl-tRNA(Thr) (R03663, EC 6.1.1.3). Catalysed by threonyl-tRNA synthetase: thrS (STMUK_1300).
* L-Tryptophan => L-Tryptophanyl-tRNA(Trp). ATP + L-Tryptophan + tRNA(Trp) <=> AMP + Diphosphate + L-Tryptophanyl-tRNA(Trp) (R03664, EC 6.1.1.2). Catalysed by tryptophanyl-tRNA synthetase: trpS (STMUK_3467), trpS2 (STMUK_4495).
* L-Valine => L-Valyl-tRNA(Val). ATP + L-Valine + tRNA(Val) <=> AMP + Diphosphate + L-Valyl-tRNA(Val) (R03665, EC 6.1.1.9). Catalysed by valyl-tRNA synthetase: valS (STMUK_4461).
* L-Aspartate => L-Aspartyl-tRNA(Asp). tRNA(Asp) + L-Aspartate + ATP <=> L-Aspartyl-tRNA(Asp) + Diphosphate + AMP (R05577, EC 6.1.1.12). Catalysed by aspartyl-tRNA synthetase: aspS (STMUK_1881).
* L-Glutamate => L-Glutamyl-tRNA(Glu). tRNA(Glu) + L-Glutamate + ATP <=> L-Glutamyl-tRNA(Glu) + Diphosphate + AMP (R05578, EC 6.1.1.17). Catalysed by glutamyl-tRNA synthetase: gltX (STMUK_2446).
* L-Serine => L-Seryl-tRNA(Sec). ATP + L-Serine + tRNA(Sec) <=> AMP + Diphosphate + L-Seryl-tRNA(Sec) (R08218, EC 6.1.1.11). Catalysed by seryl-tRNA synthetase: serS.
* L-Seryl-tRNA(Sec) => L-Selenocysteinyl-tRNA(Sec). L-Seryl-tRNA(Sec) + Selenophosphoric acid <=> L-Selenocysteinyl-tRNA(Sec) + Orthophosphate (R08219, EC 2.9.1.1). Catalysed by L-seryl-tRNA(Ser) seleniumtransferase: STMUK_4431, selA (STMUK_3669).

Other genes on the map:
* alaX (STMUK_2442): tRNA-Ala [K14218]
* alaW (STMUK_2443): tRNA-Ala [K14218]
* alaT (STMUK_3974): tRNA-Asx [K14218]
* STMUK_4118: tRNA-Ala [K14218]
* STMUK_1215: tRNA-OTHER [K14219]
* STMUK_2810: tRNA-Arg [K14219]
* STMUK_2811: tRNA-Arg [K14219]
* STMUK_2812: tRNA-Arg [K14219]
* STMUK_2813: tRNA-Arg [K14219]
* STMUK_2650: tRNA-OTHER [K14219]
* argX (STMUK_3917): tRNA-Arg [K14219]
* argW (STMUK_2424): tRNA-Arg [K14219]
* argU (STMUK_0560): tRNA-Arg [K14219]
* STMUK_1229: tRNA-OTHER [K14219]
* asnT (STMUK_2032): tRNA-Asn [K14220]
* asnT (STMUK_2033): tRNA-Asn [K14220]
* asnU (STMUK_2044): tRNA-Asn [K14220]
* asnW (STMUK_2042): tRNA-Asn [K14220]
* aspV (STMUK_0267): tRNA-Sec [K14221]
* aspT (STMUK_3882): tRNA-Sec [K14221]
* aspU (STMUK_0256): tRNA-Val [K14221]
* cysT (STMUK_1922): tRNA-Cys [K14222]
* glnW (STMUK_0681): tRNA-Gln [K14223]
* glnU (STMUK_0682): tRNA-Gln [K14223]
* glnX (STMUK_0678): tRNA-Gln [K14223]
* glnV (STMUK_0679): tRNA-Gln [K14223]
* STMUK_3383: tRNA-Gln [K14224]
* gltU (STMUK_3879): tRNA-Trp [K14224]
* gltV (STMUK_4162): tRNA-Sec [K14224]
* gltW (STMUK_2694): tRNA-Sec [K14224]
* glyW (STMUK_1923): tRNA-Gly [K14225]
* glyV (STMUK_4337): tRNA-Gly [K14225]
* glyY (STMUK_4339): tRNA-Gly [K14225]
* glyX (STMUK_4338): tRNA-Gly [K14225]
* glyU (STMUK_3025): tRNA-Gly [K14225]
* glyT (STMUK_4127): tRNA-Gly [K14225]
* hisR (STMUK_3918): tRNA-His [K14226]
* ileT (STMUK_3973): tRNA-Ile [K14227]
* ileU (STMUK_4117): tRNA-Val [K14227]
* ileV (STMUK_0252): tRNA-Ile [K14227]
* leuU (STMUK_3276): tRNA-Leu [K14228]
* leuW (STMUK_0683): tRNA-Leu [K14228]
* leuZ (STMUK_1921): tRNA-Leu [K14228]
* leuT (STMUK_3919): tRNA-Leu [K14228]
* lysT (STMUK_0757): tRNA-Lys [K14229]
* lysY (STMUK_0760): tRNA-Lys [K14229]
* lysV (STMUK_2450): tRNA-Lys [K14229]
* lysZ (STMUK_0761): tRNA-Lys [K14229]
* lysW (STMUK_0759): tRNA-Lys [K14229]
* ileX (STMUK_3202): tRNA-Ile [K14230]
* metU (STMUK_0680): tRNA-OTHER [K14230]
* metT (STMUK_0684): tRNA-Met [K14230]
* metZ (STMUK_2977): tRNA-Met [K14230]
* metY (STMUK_3273): tRNA-Met [K14230]
* metW (STMUK_2978): tRNA-Met [K14230]
* pheV (STMUK_3104): tRNA-Phe [K14231]
* pheR (STMUK_4306): tRNA-Phe [K14231]
* proK (STMUK_3621): tRNA-Pro [K14232]
* proM (STMUK_3920): tRNA-Pro [K14232]
* STMUK_2259: tRNA-Pro [K14232]
* serU (STMUK_2030): tRNA-Ser [K14233]
* serT (STMUK_1055): tRNA-Ser [K14233]
* serW (STMUK_0917): tRNA-Ser [K14233]
* serX (STMUK_1102): tRNA-Ser [K14233]
* STMUK_2814: tRNA-Ser [K14233]
* thrV (STMUK_3380): tRNA-Thr [K14234]
* thrU (STMUK_4125): tRNA-Thr [K14234]
* thrT (STMUK_4128): tRNA-Thr [K14234]
* trpT (STMUK_3883): tRNA-OTHER [K14235]
* tyrT (STMUK_1730): tRNA-Tyr [K14236]
* tyrV (STMUK_1731): tRNA-Tyr [K14236]
* tyrU (STMUK_4126): tRNA-Tyr [K14236]
* valT (STMUK_0758): tRNA-Val [K14237]
* valX (STMUK_2448): tRNA-Val [K14237]
* valY (STMUK_2449): tRNA-Val [K14237]
* valU (STMUK_2447): tRNA-Val [K14237]
* valW (STMUK_1389): tRNA-Val [K14237]
* valV (STMUK_1390): tRNA-Val [K14237]
* selC (STMUK_3737): tRNA-OTHER [K14238]
